One subsystem of filtered-Reactions.tbl (DriesClose/Validation-PaRMMoSaHN), a genome-scale metabolic model of an organism or community that the file does not name: 3 reactions and 1 gene.

reaction | equation | compartment | EC | gene rule | PMID
rxn04674 | S-Adenosyl-L-methionine + Demethylphylloquinone → H+ + S-Adenosyl-homocysteine + Vitamin K1 | cytosol | 2.1.1.163 | MAHDIM_09405 | -
S-adenosylmethione:2-demthylmenaquinole methyltransferase (menaquinone 8) | S-Adenosyl-L-methionine + 2-Demethylmenaquinol 8 → H+ + S-Adenosyl-homocysteine + Menaquinol 8 | cytosol | 2.1.1.163 | MAHDIM_09405 | -
RXN-9220 | S-Adenosyl-L-methionine + 2-[(2E,6E,10E,14E,18E)-3,7,11,15,19,23-hexamethyltetracosa-2,6,10,14,18,22-hexaen-1-yl]naphthalene-1,4-diol → H+ + S-Adenosyl-homocysteine + Menaquinol6 | cytosol | 2.1.1.163 | MAHDIM_09405 | -

Subsystem: menaquinol-9 biosynthesis